Pathway: Nitrogen cycle - Nakamurella multipartita
KEGG pathway nml01310
Organism: Nakamurella multipartita (Prokaryotes > Bacteria > Actinomycetota > Nakamurella)
Derived from the reference map by orthology, which does not show that the pathway is active here.
Class: Pathway map

Assimilatory nitrate reduction, nitrate => ammonia (module M00531, complete in this genome)
1. Nitrate => Nitrite. Nitrite + Acceptor + H2O <=> Nitrate + Reduced acceptor (R00798, EC 1.7.99.-). Catalysed by nitrate reductase / nitrite oxidoreductase, alpha subunit: Namu_0900, Namu_3675; nitrate reductase / nitrite oxidoreductase, beta subunit: Namu_0901, Namu_3674; assimilatory nitrate reductase catalytic subunit: Namu_2244; nitrate reductase gamma subunit: Namu_0903, Namu_3672.
2. Nitrite => Ammonia. Ammonia + 3 NAD+ + 2 H2O <=> Nitrite + 3 NADH + 3 H+ (R00787, EC 1.7.1.4). Catalysed by nitrite reductase [NAD(P)H] small subunit: Namu_2246; nitrite reductase [NAD(P)H] large subunit: Namu_2245. Alternatively: Ammonia + 3 NADP+ + 2 H2O <=> Nitrite + 3 NADPH + 3 H+ (R00789, EC 1.7.1.4). Catalysed by nitrite reductase [NAD(P)H] small subunit: Namu_2246; nitrite reductase [NAD(P)H] large subunit: Namu_2245.

Further reactions
- Nitrate => Nitrite. Nitrate + Hydroquinone <=> Nitrite + Quinone + H2O (R09497, EC 1.7.5.1). Catalysed by nitrate reductase / nitrite oxidoreductase, alpha subunit: Namu_0900, Namu_3675; nitrate reductase / nitrite oxidoreductase, beta subunit: Namu_0901, Namu_3674; nitrate reductase gamma subunit: Namu_0903, Namu_3672.

Modules complete in this genome
- Assimilatory nitrate reduction, nitrate => ammonia (M00531)
